Carotenoid biosynthesis in Pusillimonas sp. (strain T7-7)
Subsystem of Path2Models BMID000000140593, a genome-scale metabolic model of Pusillimonas sp. (strain T7-7). It holds 3 reactions and 1 gene.
The model assigns no subsystems; reactions are grouped by the KEGG pathway of their KEGG reaction, so a group may be only a fragment of its pathway. Arrows are two-way because the pipeline did not curate directions.

reaction | equation | compartment | EC | gene rule | PMID
Geranylgeranyl-diphosphate:geranylgeranyl-diphosphate geranylgeranyltransferase | 2 Geranylgeranyl diphosphate ⇌ diphosphate(3-) + (1R,2R,3R)-prephytoene diphosphate | intracellular | 2.5.1.32, 2.5.1.99 | PT7_0478 | -
prephytoene diphosphate:geranylgeranyl-diphosphate geranylgeranyltransferase | diphosphate(3-) + 15-cis-phytoene ⇌ (1R,2R,3R)-prephytoene diphosphate | intracellular | 2.5.1.32 | PT7_0478 | -
prephytoene diphosphate:geranylgeranyl-diphosphate geranylgeranyltransferase | diphosphate(3-) + all-trans-phytoene ⇌ (1R,2R,3R)-prephytoene diphosphate | intracellular | 2.5.1.32, 2.5.1.99 | PT7_0478 | -